A KEGG organism pathway
Organism: Enterobacter roggenkampii DSM 16690 (Prokaryotes > Bacteria > Enterobacteria > Enterobacter) (part 1 of 2)
The steps and any description are KEGG's general ones. This genome's genes are matched to them by orthology.

## Reaction sequence 1
(1) beta-D-Glucose 6-phosphate <=> D-Glucono-1,5-lactone 6-phosphate. beta-D-Glucose 6-phosphate + NADP+ <=> D-Glucono-1,5-lactone 6-phosphate + NADPH + H+ (R02736, EC 1.1.1.363, 1.1.1.49). Catalysed by glucose-6-phosphate 1-dehydrogenase: BFV67_13295. Alternatively: beta-D-Glucose 6-phosphate + NAD+ <=> D-Glucono-1,5-lactone 6-phosphate + NADH + H+ (R10907, EC 1.1.1.363). Catalysed by glucose-6-phosphate 1-dehydrogenase: BFV67_13295.
(2) D-Glucono-1,5-lactone 6-phosphate <=> 6-Phospho-D-gluconate. D-Glucono-1,5-lactone 6-phosphate + H2O <=> 6-Phospho-D-gluconate (R02035, EC 3.1.1.31). Catalysed by 6-phosphogluconolactonase: BFV67_02385, BFV67_06240.
(3) 6-Phospho-D-gluconate <=> D-Ribulose 5-phosphate. 6-Phospho-D-gluconate + NADP+ <=> D-Ribulose 5-phosphate + CO2 + NADPH + H+ (R01528, EC 1.1.1.44). Catalysed by 6-phosphogluconate dehydrogenase: BFV67_14115. Alternatively: 6-Phospho-D-gluconate + NAD+ <=> D-Ribulose 5-phosphate + CO2 + NADH + H+ (R10221, EC 1.1.1.343). Catalysed by 6-phosphogluconate dehydrogenase: BFV67_14115.
(4) D-Ribulose 5-phosphate <=> D-Xylulose 5-phosphate (R01529, EC 5.1.3.1). Catalysed by ribulose-phosphate 3-epimerase: BFV67_20420.
(5) From the product of step 3: D-Ribulose 5-phosphate <=> D-Ribose 5-phosphate. D-Ribose 5-phosphate <=> D-Ribulose 5-phosphate (R01056, EC 5.3.1.6). Catalysed by ribose 5-phosphate isomerase A: BFV67_18115.
(6) D-Ribose 5-phosphate + D-Xylulose 5-phosphate <=> Sedoheptulose 7-phosphate + D-Glyceraldehyde 3-phosphate. Sedoheptulose 7-phosphate + D-Glyceraldehyde 3-phosphate <=> D-Ribose 5-phosphate + D-Xylulose 5-phosphate (R01641, EC 2.2.1.1). Catalysed by transketolase: BFV67_15395, BFV67_15400, BFV67_16015, BFV67_18155.
(7) Sedoheptulose 7-phosphate + D-Glyceraldehyde 3-phosphate <=> D-Erythrose 4-phosphate + D-Fructose 6-phosphate (R08575, EC 2.2.1.2). Catalysed by transaldolase: BFV67_03185, BFV67_16010.
(8) D-Erythrose 4-phosphate + D-Xylulose 5-phosphate <=> D-Fructose 6-phosphate + D-Glyceraldehyde 3-phosphate. D-Fructose 6-phosphate + D-Glyceraldehyde 3-phosphate <=> D-Erythrose 4-phosphate + D-Xylulose 5-phosphate (R01067, EC 2.2.1.1). Catalysed by transketolase: BFV67_15395, BFV67_15400, BFV67_16015, BFV67_18155.
(9) D-Fructose 6-phosphate <=> alpha-D-Glucose 6-phosphate. alpha-D-Glucose 6-phosphate <=> D-Fructose 6-phosphate (R13199, EC 5.3.1.9). Catalysed by glucose-6-phosphate isomerase: BFV67_01210.
(10) alpha-D-Glucose 6-phosphate <=> beta-D-Glucose 6-phosphate (R02739, EC 5.1.3.15, 5.3.1.9). Catalysed by glucose-6-phosphate 1-epimerase: BFV67_08445; glucose-6-phosphate isomerase: BFV67_01210.

## Reaction sequence 2
(1) Phenylacetic acid <=> Phenylacetyl-CoA. ATP + Phenylacetic acid + CoA <=> AMP + Diphosphate + Phenylacetyl-CoA (R02539, EC 6.2.1.30). Catalysed by phenylacetate-CoA ligase: BFV67_09875.
(2) Phenylacetyl-CoA <=> 2-(1,2-Epoxy-1,2-dihydrophenyl)acetyl-CoA. Phenylacetyl-CoA + Oxygen + NADPH + H+ <=> 2-(1,2-Epoxy-1,2-dihydrophenyl)acetyl-CoA + H2O + NADP+ (R09838, EC 1.14.13.149). Catalysed by ring-1,2-phenylacetyl-CoA epoxidase subunit PaaA: BFV67_09825; ring-1,2-phenylacetyl-CoA epoxidase subunit PaaB: BFV67_09830; ring-1,2-phenylacetyl-CoA epoxidase subunit PaaC: BFV67_09835; ring-1,2-phenylacetyl-CoA epoxidase subunit PaaD: BFV67_09840; ring-1,2-phenylacetyl-CoA epoxidase subunit PaaE: BFV67_09845.
(3) 2-(1,2-Epoxy-1,2-dihydrophenyl)acetyl-CoA <=> 2-Oxepin-2(3H)-ylideneacetyl-CoA (R09837, EC 5.3.3.18). Catalysed by 2-(1,2-epoxy-1,2-dihydrophenyl)acetyl-CoA isomerase: BFV67_09855.
(4) 2-Oxepin-2(3H)-ylideneacetyl-CoA <=> 3-Oxo-5,6-dehydrosuberyl-CoA semialdehyde. 2-Oxepin-2(3H)-ylideneacetyl-CoA + H2O <=> 3-Oxo-5,6-dehydrosuberyl-CoA semialdehyde (R09836, EC 3.3.2.12). Catalysed by oxepin-CoA hydrolase / 3-oxo-5,6-dehydrosuberyl-CoA semialdehyde dehydrogenase: BFV67_09820.
(5) 3-Oxo-5,6-dehydrosuberyl-CoA semialdehyde <=> 3-Oxo-5,6-dehydrosuberyl-CoA. 3-Oxo-5,6-dehydrosuberyl-CoA semialdehyde + NADP+ + H2O <=> 3-Oxo-5,6-dehydrosuberyl-CoA + NADPH + H+ (R09820, EC 1.2.1.91). Catalysed by oxepin-CoA hydrolase / 3-oxo-5,6-dehydrosuberyl-CoA semialdehyde dehydrogenase: BFV67_09820.
(6) 3-Oxo-5,6-dehydrosuberyl-CoA <=> 5-Carboxy-2-pentenoyl-CoA. 3-Oxo-5,6-dehydrosuberyl-CoA + CoA <=> 5-Carboxy-2-pentenoyl-CoA + Acetyl-CoA (R09839, EC 2.3.1.223). Catalysed by 3-oxo-5,6-didehydrosuberyl-CoA/3-oxoadipyl-CoA thiolase: BFV67_09870; 2-(1,2-epoxy-1,2-dihydrophenyl)acetyl-CoA isomerase: BFV67_09855.
(7) 5-Carboxy-2-pentenoyl-CoA <=> (3S)-3-Hydroxyadipyl-CoA. 5-Carboxy-2-pentenoyl-CoA + H2O <=> (3S)-3-Hydroxyadipyl-CoA (R06942, EC 4.2.1.17). Catalysed by enoyl-CoA hydratase: BFV67_09850; 3-hydroxyacyl-CoA dehydrogenase / enoyl-CoA hydratase / 3-hydroxybutyryl-CoA epimerase: BFV67_15595; 3-hydroxyacyl-CoA dehydrogenase / enoyl-CoA hydratase / 3-hydroxybutyryl-CoA epimerase / enoyl-CoA isomerase: BFV67_21090.
(8) (3S)-3-Hydroxyadipyl-CoA <=> 3-Oxoadipyl-CoA. (3S)-3-Hydroxyadipyl-CoA + NAD+ <=> 3-Oxoadipyl-CoA + NADH + H+ (R06941, EC 1.1.1.157, 1.1.1.35). Catalysed by 3-hydroxybutyryl-CoA dehydrogenase: BFV67_09860; 3-hydroxyacyl-CoA dehydrogenase / enoyl-CoA hydratase / 3-hydroxybutyryl-CoA epimerase: BFV67_15595; 3-hydroxyacyl-CoA dehydrogenase / enoyl-CoA hydratase / 3-hydroxybutyryl-CoA epimerase / enoyl-CoA isomerase: BFV67_21090.
(9) 3-Oxoadipyl-CoA <=> Succinyl-CoA. Succinyl-CoA + Acetyl-CoA <=> CoA + 3-Oxoadipyl-CoA (R00829, EC 2.3.1.16, 2.3.1.174). Catalysed by acetyl-CoA acyltransferase: fadI (BFV67_15600), fadA (BFV67_21095); 3-oxo-5,6-didehydrosuberyl-CoA/3-oxoadipyl-CoA thiolase: BFV67_09870.

## Reaction sequence 3
(1) 3,4-Dihydroxyphenylacetate <=> 2-Hydroxy-5-carboxymethylmuconate semialdehyde. 3,4-Dihydroxyphenylacetate + Oxygen <=> 2-Hydroxy-5-carboxymethylmuconate semialdehyde (R03303, EC 1.13.11.15). Catalysed by 3,4-dihydroxyphenylacetate 2,3-dioxygenase: BFV67_02840.
(2) 2-Hydroxy-5-carboxymethylmuconate semialdehyde <=> 5-Carboxymethyl-2-hydroxymuconate. 2-Hydroxy-5-carboxymethylmuconate semialdehyde + NAD+ + H2O <=> 5-Carboxymethyl-2-hydroxymuconate + NADH + H+ (R04418, EC 1.2.1.60). Catalysed by 5-carboxymethyl-2-hydroxymuconic-semialdehyde dehydrogenase: BFV67_02845.
(3) 5-Carboxymethyl-2-hydroxymuconate <=> 5-Carboxy-2-oxohept-3-enedioate (R04379, EC 5.3.3.10). Catalysed by 5-carboxymethyl-2-hydroxymuconate isomerase: BFV67_02835.
(4) 5-Carboxy-2-oxohept-3-enedioate <=> 2-Hydroxyhepta-2,4-dienedioate. 5-Carboxy-2-oxohept-3-enedioate <=> 2-Hydroxyhepta-2,4-dienedioate + CO2 (R04380, EC 4.1.1.68). Catalysed by 5-oxopent-3-ene-1,2,5-tricarboxylate decarboxylase / 2-hydroxyhepta-2,4-diene-1,7-dioate isomerase: BFV67_02850.
(5) 2-Hydroxyhepta-2,4-dienedioate <=> 2-Oxohept-3-enedioate. 2-Oxohept-3-enedioate <=> 2-Hydroxyhepta-2,4-dienedioate (R04134, EC 5.3.3.-). Catalysed by 5-oxopent-3-ene-1,2,5-tricarboxylate decarboxylase / 2-hydroxyhepta-2,4-diene-1,7-dioate isomerase: BFV67_02850.

## Reaction sequence 4
(1) Ascorbate <=> L-Ascorbate 6-phosphate. Protein N(pi)-phospho-L-histidine + Ascorbate <=> Protein histidine + L-Ascorbate 6-phosphate (R07671, EC 2.7.1.194). Catalysed by ascorbate PTS system EIIA or EIIAB component: BFV67_02150, BFV67_15415; ascorbate PTS system EIIB component: BFV67_02145, BFV67_15410; ascorbate PTS system EIIC component: BFV67_02140, BFV67_15405.
(2) L-Ascorbate 6-phosphate <=> 3-Dehydro-L-gulonate 6-phosphate. L-Ascorbate 6-phosphate + H2O <=> 3-Dehydro-L-gulonate 6-phosphate (R07677, EC 3.1.1.-). Catalysed by L-ascorbate 6-phosphate lactonase: BFV67_02135.
(3) 3-Dehydro-L-gulonate 6-phosphate <=> L-Xylulose 5-phosphate. 3-Dehydro-L-gulonate 6-phosphate + H+ <=> L-Xylulose 5-phosphate + CO2 (R07125, EC 4.1.1.85). Catalysed by 3-dehydro-L-gulonate-6-phosphate decarboxylase: sgbH (BFV67_00700), ulaD (BFV67_02155).
(4) L-Xylulose 5-phosphate <=> L-Ribulose 5-phosphate. L-Ribulose 5-phosphate <=> L-Xylulose 5-phosphate (R03244, EC 5.1.3.22). Catalysed by L-ribulose-5-phosphate 3-epimerase: BFV67_00695, BFV67_02160.
(5) L-Ribulose 5-phosphate <=> D-Xylulose 5-phosphate (R05850, EC 5.1.3.4). Catalysed by L-ribulose-5-phosphate 4-epimerase: BFV67_00690, BFV67_02165, BFV67_03360.

## Reaction sequence 5
(1) D-Galacturonate <=> D-Tagaturonate (R01983, EC 5.3.1.12). Catalysed by glucuronate isomerase: BFV67_19115.
(2) D-Tagaturonate <=> D-Altronate. D-Altronate + NAD+ <=> D-Tagaturonate + NADH + H+ (R02555, EC 1.1.1.58). Catalysed by tagaturonate reductase: BFV67_10620.
(3) D-Altronate <=> 2-Dehydro-3-deoxy-D-gluconate. D-Altronate <=> 2-Dehydro-3-deoxy-D-gluconate + H2O (R01540, EC 4.2.1.7). Catalysed by altronate hydrolase: BFV67_19110.
(4) 2-Dehydro-3-deoxy-D-gluconate <=> 2-Dehydro-3-deoxy-6-phospho-D-gluconate. ATP + 2-Dehydro-3-deoxy-D-gluconate <=> ADP + 2-Dehydro-3-deoxy-6-phospho-D-gluconate (R01541, EC 2.7.1.45). Catalysed by 2-dehydro-3-deoxygluconokinase: BFV67_00865, BFV67_20960.
(5) 2-Dehydro-3-deoxy-6-phospho-D-gluconate <=> Pyruvate + D-Glyceraldehyde 3-phosphate. 2-Dehydro-3-deoxy-6-phospho-D-gluconate <=> D-Glyceraldehyde 3-phosphate + Pyruvate (R05605, EC 4.1.2.14). Catalysed by 2-dehydro-3-deoxyphosphogluconate aldolase / (4S)-4-hydroxy-2-oxoglutarate aldolase: BFV67_13285.

## Reaction sequence 6
(1) Sulfate <=> Adenylyl sulfate. ATP + Sulfate <=> Diphosphate + Adenylyl sulfate (R00529, EC 2.7.7.4). Catalysed by sulfate adenylyltransferase subunit 1: BFV67_17510; sulfate adenylyltransferase subunit 2: BFV67_17515.
(2) Adenylyl sulfate <=> 3'-Phosphoadenylyl sulfate. ATP + Adenylyl sulfate <=> ADP + 3'-Phosphoadenylyl sulfate (R00509, EC 2.7.1.25). Catalysed by adenylylsulfate kinase: BFV67_17505.
(3) 3'-Phosphoadenylyl sulfate <=> Sulfite. Thioredoxin + 3'-Phosphoadenylyl sulfate <=> Thioredoxin disulfide + Sulfite + Adenosine 3',5'-bisphosphate (R02021, EC 1.8.4.8). Catalysed by phosphoadenosine phosphosulfate reductase: BFV67_17535.
(4) Sulfite <=> Hydrogen sulfide. Hydrogen sulfide + 3 NADP+ + 3 H2O <=> Sulfite + 3 NADPH + 3 H+ (R00858, EC 1.8.1.2). Catalysed by sulfite reductase (NADPH) flavoprotein alpha-component: BFV67_17545; sulfite reductase (NADPH) hemoprotein beta-component: BFV67_17540.

## Reaction sequence 7
(1) Nitrate <=> Nitrite. Nitrite + Acceptor + H2O <=> Nitrate + Reduced acceptor (R00798, EC 1.7.99.-). Catalysed by nitrate reductase / nitrite oxidoreductase, alpha subunit: BFV67_11290, BFV67_12610; nitrate reductase / nitrite oxidoreductase, beta subunit: BFV67_11295, BFV67_12605; nitrate reductase gamma subunit: BFV67_11305, BFV67_12595. Alternatively: Nitrate + Hydroquinone <=> Nitrite + Quinone + H2O (R09497, EC 1.7.5.1). Catalysed by nitrate reductase / nitrite oxidoreductase, alpha subunit: BFV67_11290, BFV67_12610; nitrate reductase / nitrite oxidoreductase, beta subunit: BFV67_11295, BFV67_12605; nitrate reductase gamma subunit: BFV67_11305, BFV67_12595.
(2) Nitrite <=> Ammonia. Ammonia + 3 NAD+ + 2 H2O <=> Nitrite + 3 NADH + 3 H+ (R00787, EC 1.7.1.15, 1.7.1.4). Catalysed by nitrite reductase [NAD(P)H]: BFV67_12640; nitrite reductase (NADH) large subunit: BFV67_20390; nitrite reductase (NADH) small subunit: nirD (BFV67_20395).

## Reaction sequence 8
(1) Acetyl-CoA <=> Acetyl phosphate. Acetyl-CoA + Orthophosphate <=> CoA + Acetyl phosphate (R00230, EC 2.3.1.8). Catalysed by phosphate acetyltransferase: BFV67_15390.
(2) Acetyl phosphate <=> Acetate. ATP + Acetate <=> ADP + Acetyl phosphate (R00315, EC 2.7.2.1). Catalysed by acetate kinase: BFV67_15385.

## Reaction sequence 9
(1) Phosphoenolpyruvate + CO2 <=> Oxaloacetate. Orthophosphate + Oxaloacetate <=> H2O + Phosphoenolpyruvate + CO2 (R00345, EC 4.1.1.31). Catalysed by phosphoenolpyruvate carboxylase: BFV67_21540.
(2) Oxaloacetate <=> (S)-Malate. (S)-Malate + NAD+ <=> Oxaloacetate + NADH + H+ (R00342, EC 1.1.1.37). Catalysed by malate dehydrogenase: BFV67_19740.

## Reaction sequence 10 (genes listed for only part of it)
(1) Acetyl-CoA <=> Pyruvate. 2 Reduced ferredoxin + Acetyl-CoA + CO2 + 2 H+ <=> 2 Oxidized ferredoxin + Pyruvate + CoA (R01196, EC 1.2.7.1). Catalysed by pyruvate-ferredoxin/flavodoxin oxidoreductase: BFV67_11560. Alternatively: Pyruvate + CoA + Oxidized flavodoxin <=> Acetyl-CoA + CO2 + Reduced flavodoxin (R10866, EC 1.2.8.1). Catalysed by pyruvate-ferredoxin/flavodoxin oxidoreductase: BFV67_11560.
(2) Pyruvate <=> Phosphoenolpyruvate. ATP + Pyruvate + H2O <=> AMP + Phosphoenolpyruvate + Orthophosphate (R00199, EC 2.7.9.2). Catalysed by pyruvate, water dikinase: BFV67_08795.
(3) Phosphoenolpyruvate <=> Oxaloacetate. Reaction R00345 (BFV67_21540), as in step 1 of reaction sequence 9.
(4) Oxaloacetate <=> (S)-Malate. Reaction R00342 (BFV67_19740), as in step 2 of reaction sequence 9.
(5) (S)-Malate <=> Fumarate. (S)-Malate <=> Fumarate + H2O (R01082, EC 4.2.1.2). Catalysed by fumarate hydratase D: BFV67_08940; fumarate hydratase, class I: BFV67_09250, BFV67_13875; fumarate hydratase, class II: BFV67_09255.
(6) Fumarate <=> Succinate. Quinone + Succinate <=> Hydroquinone + Fumarate (R02164, EC 1.3.5.1). Catalysed by succinate dehydrogenase flavoprotein subunit: BFV67_06030; succinate dehydrogenase iron-sulfur subunit: BFV67_06035; succinate dehydrogenase cytochrome b subunit: sdhC (BFV67_06020); succinate dehydrogenase membrane anchor subunit: BFV67_06025; succinate dehydrogenase flavoprotein subunit: BFV67_01975; succinate dehydrogenase iron-sulfur subunit: BFV67_01970; succinate dehydrogenase subunit C: BFV67_01965; succinate dehydrogenase subunit D: BFV67_01960. Alternatively: Succinate + NAD+ <=> Fumarate + NADH + H+ (R00402, EC 1.3.1.6). Catalysed by fumarate reductase (NADH): BFV67_13865.
(7) Succinate <=> Succinyl-CoA. ATP + Succinate + CoA <=> ADP + Orthophosphate + Succinyl-CoA (R00405, EC 6.2.1.5). Catalysed by succinyl-CoA synthetase alpha subunit: BFV67_06055; succinyl-CoA synthetase beta subunit: BFV67_06050.
(8) Succinyl-CoA <=> 2-Oxoglutarate. Reaction R01197. No gene is listed for this step.
(9) 2-Oxoglutarate <=> Isocitrate. Isocitrate + NADP+ <=> 2-Oxoglutarate + CO2 + NADPH + H+ (R00267, EC 1.1.1.42). Catalysed by isocitrate dehydrogenase: BFV67_08350.
(10) Isocitrate <=> cis-Aconitate. Isocitrate <=> cis-Aconitate + H2O (R01900, EC 4.2.1.3). Catalysed by aconitate hydratase: BFV67_11895; aconitate hydratase 2 / 2-methylisocitrate dehydratase: BFV67_03650.
(11) cis-Aconitate <=> Citrate. Citrate <=> cis-Aconitate + H2O (R01325, EC 4.2.1.3). Catalysed by aconitate hydratase: BFV67_11895; aconitate hydratase 2 / 2-methylisocitrate dehydratase: BFV67_03650.
(12) Citrate <=> (3S)-Citryl-CoA. Reaction R01322. No gene is listed for this step.
(13) (3S)-Citryl-CoA <=> Oxaloacetate + Acetyl-CoA. Reaction R00354. No gene is listed for this step.

## Reaction sequence 11 (genes listed for only part of it)
(1) CO2 + D-Ribulose 1,5-bisphosphate <=> 3-Phospho-D-glycerate. Reaction R00024. No gene is listed for this step.
(2) 3-Phospho-D-glycerate <=> 3-Phospho-D-glyceroyl phosphate. ATP + 3-Phospho-D-glycerate <=> ADP + 3-Phospho-D-glyceroyl phosphate (R01512, EC 2.7.2.3). Catalysed by phosphoglycerate kinase: BFV67_18145.
(3) 3-Phospho-D-glyceroyl phosphate <=> D-Glyceraldehyde 3-phosphate. D-Glyceraldehyde 3-phosphate + Orthophosphate + NAD+ <=> 3-Phospho-D-glyceroyl phosphate + NADH + H+ (R01061, EC 1.2.1.12). Catalysed by glyceraldehyde 3-phosphate dehydrogenase (phosphorylating): BFV67_08450, BFV67_10195, BFV67_12935.
(4) D-Glyceraldehyde 3-phosphate <=> Glycerone phosphate (R01015, EC 5.3.1.1). Catalysed by triosephosphate isomerase (TIM): BFV67_21690.
(5) D-Glyceraldehyde 3-phosphate + Glycerone phosphate <=> D-Fructose 1,6-bisphosphate. D-Fructose 1,6-bisphosphate <=> Glycerone phosphate + D-Glyceraldehyde 3-phosphate (R01068, EC 4.1.2.13). Catalysed by fructose-bisphosphate aldolase, class II: BFV67_01675, BFV67_18140; fructose-bisphosphate aldolase, class I: BFV67_14365.
(6) D-Fructose 1,6-bisphosphate <=> D-Fructose 6-phosphate. D-Fructose 1,6-bisphosphate + H2O <=> D-Fructose 6-phosphate + Orthophosphate (R00762, EC 3.1.3.11). Catalysed by fructose-1,6-bisphosphatase II: BFV67_21670; fructose-1,6-bisphosphatase I: BFV67_02320.
(7) D-Fructose 6-phosphate + D-Glyceraldehyde 3-phosphate <=> D-Erythrose 4-phosphate + D-Xylulose 5-phosphate. Reaction R01067 (BFV67_15395, BFV67_15400, BFV67_16015, BFV67_18155), as in step 8 of reaction sequence 1.
(8) D-Erythrose 4-phosphate + Glycerone phosphate <=> Sedoheptulose 1,7-bisphosphate. Sedoheptulose 1,7-bisphosphate <=> Glycerone phosphate + D-Erythrose 4-phosphate (R01829, EC 4.1.2.13). Catalysed by fructose-bisphosphate aldolase, class II: BFV67_01675, BFV67_18140; fructose-bisphosphate aldolase, class I: BFV67_14365.
(9) From the product of step 7: D-Erythrose 4-phosphate + D-Fructose 6-phosphate <=> Sedoheptulose 7-phosphate + D-Glyceraldehyde 3-phosphate. Reaction R08575 (BFV67_03185, BFV67_16010), as in step 7 of reaction sequence 1.
(10) From the product of step 8: Sedoheptulose 1,7-bisphosphate <=> Sedoheptulose 7-phosphate. Reaction R01845. No gene is listed for this step.
(11) Sedoheptulose 7-phosphate + D-Glyceraldehyde 3-phosphate <=> D-Ribose 5-phosphate + D-Xylulose 5-phosphate. Reaction R01641 (BFV67_15395, BFV67_15400, BFV67_16015, BFV67_18155), as in step 6 of reaction sequence 1.
(12) D-Ribose 5-phosphate <=> D-Ribulose 5-phosphate. Reaction R01056 (BFV67_18115), as in step 5 of reaction sequence 1.
(13) From the product of step 11: D-Xylulose 5-phosphate <=> D-Ribulose 5-phosphate. Reaction R01529 (BFV67_20420), as in step 4 of reaction sequence 1.
(14) D-Ribulose 5-phosphate <=> D-Ribulose 1,5-bisphosphate. ATP + D-Ribulose 5-phosphate <=> ADP + D-Ribulose 1,5-bisphosphate (R01523, EC 2.7.1.19). Catalysed by phosphoribulokinase: BFV67_20340.

## Reaction sequence 12 (genes listed for only part of it)
(1) Oxaloacetate + Propanoyl-CoA <=> 2-Methylcitrate. Reaction R00931. No gene is listed for this step.
(2) 2-Methylcitrate <=> 2-Methyl-trans-aconitate. Reaction R11263. No gene is listed for this step.
(3) 2-Methyl-trans-aconitate <=> (Z)-But-2-ene-1,2,3-tricarboxylate. Reaction R11264. No gene is listed for this step.
(4) (Z)-But-2-ene-1,2,3-tricarboxylate <=> (2S,3R)-3-Hydroxybutane-1,2,3-tricarboxylate. (2S,3R)-3-Hydroxybutane-1,2,3-tricarboxylate <=> (Z)-But-2-ene-1,2,3-tricarboxylate + H2O (R04425, EC 4.2.1.99). Catalysed by aconitate hydratase 2 / 2-methylisocitrate dehydratase: BFV67_03650; aconitate hydratase A / 2-methylisocitrate dehydratase: BFV67_11895.
(5) (2S,3R)-3-Hydroxybutane-1,2,3-tricarboxylate <=> Succinate. (2S,3R)-3-Hydroxybutane-1,2,3-tricarboxylate <=> Pyruvate + Succinate (R00409, EC 4.1.3.30). Catalysed by isocitrate/methylisocitrate lyase: BFV67_01135.
(6) Succinate <=> Fumarate. Reaction R02164 (BFV67_06030, BFV67_06035, sdhC, BFV67_06025, BFV67_01975, BFV67_01970, BFV67_01965, BFV67_01960), as in step 6 of reaction sequence 10.
(7) Fumarate <=> (S)-Malate. Reaction R01082 (BFV67_08940, BFV67_09250, BFV67_13875, BFV67_09255), as in step 5 of reaction sequence 10.
(8) (S)-Malate <=> Oxaloacetate. Reaction R00342 (BFV67_19740), as in step 2 of reaction sequence 9. Alternatively: (S)-Malate + Quinone <=> Oxaloacetate + Hydroquinone (R00361, EC 1.1.5.4). Catalysed by malate dehydrogenase (quinone): BFV67_15120.

## Reaction sequence 13 (genes listed for only part of it)
(1) L-Lysine <=> Cadaverine. L-Lysine <=> Cadaverine + CO2 (R00462, EC 4.1.1.18). Catalysed by lysine decarboxylase: BFV67_03940.
(2) Cadaverine <=> 5-Aminopentanal. Cadaverine + 2-Oxoglutarate <=> 5-Aminopentanal + L-Glutamate (R12214, EC 2.6.1.82). Catalysed by putrescine aminotransferase: BFV67_18990.
(3) 5-Aminopentanal <=> 5-Aminopentanoate. 5-Aminopentanal + NAD+ + H2O <=> 5-Aminopentanoate + NADH + H+ (R12215, EC 1.2.1.19). Catalysed by aminobutyraldehyde dehydrogenase: BFV67_11500.
(4) 5-Aminopentanoate <=> 5-Oxopentanoate. Reaction R02274. No gene is listed for this step.
(5) 5-Oxopentanoate <=> Glutarate. 5-Oxopentanoate + NAD+ + H2O <=> Glutarate + NADH + H+ (R02401, EC 1.2.1.20). Catalysed by succinate-semialdehyde dehydrogenase / glutarate-semialdehyde dehydrogenase: BFV67_02765, gabD (BFV67_19765).
(6) Glutarate + 2-Oxoglutarate <=> (S)-2-Hydroxyglutarate + Succinate. Reaction R12216. No gene is listed for this step.
(7) (S)-2-Hydroxyglutarate <=> 2-Oxoglutarate. Reaction R12217. No gene is listed for this step.

## Reaction sequence 14 (genes listed for only part of it)
(1) L-Aspartate <=> 4-Phospho-L-aspartate. ATP + L-Aspartate <=> ADP + 4-Phospho-L-aspartate (R00480, EC 2.7.2.4). Catalysed by aspartate kinase: BFV67_01205; bifunctional aspartokinase / homoserine dehydrogenase 1: BFV67_03155; bifunctional aspartokinase / homoserine dehydrogenase 2: BFV67_21600.
(2) 4-Phospho-L-aspartate <=> L-Aspartate 4-semialdehyde. L-Aspartate 4-semialdehyde + Orthophosphate + NADP+ <=> 4-Phospho-L-aspartate + NADPH + H+ (R02291, EC 1.2.1.11). Catalysed by aspartate-semialdehyde dehydrogenase: BFV67_20630.
(3) L-Aspartate 4-semialdehyde <=> L-2,4-Diaminobutanoate. L-Glutamate + L-Aspartate 4-semialdehyde <=> 2-Oxoglutarate + L-2,4-Diaminobutanoate (R06977, EC 2.6.1.76). Catalysed by diaminobutyrate-2-oxoglutarate transaminase: BFV67_14425.
(4) L-2,4-Diaminobutanoate <=> N(gamma)-Acetyldiaminobutyrate. Reaction R06978. No gene is listed for this step.
(5) N(gamma)-Acetyldiaminobutyrate <=> Ectoine. Reaction R06979. No gene is listed for this step.

## Further reactions
- Acetyl-CoA <=> Malonyl-CoA. ATP + Acetyl-CoA + HCO3- <=> ADP + Orthophosphate + Malonyl-CoA (R00742, EC 6.4.1.2). Catalysed by acetyl-CoA carboxylase, biotin carboxylase subunit: BFV67_19860; acetyl-CoA carboxylase carboxyl transferase subunit alpha: BFV67_03935; acetyl-CoA carboxylase carboxyl transferase subunit beta: BFV67_15510; acetyl-CoA carboxylase biotin carboxyl carrier protein: BFV67_19855.
- 3-Hydroxypropionyl-CoA <=> Propenoyl-CoA. 3-Hydroxypropionyl-CoA <=> Propenoyl-CoA + H2O (R03045, EC 4.2.1.17). Catalysed by enoyl-CoA hydratase: BFV67_09850; 3-hydroxyacyl-CoA dehydrogenase / enoyl-CoA hydratase / 3-hydroxybutyryl-CoA epimerase: BFV67_15595; 3-hydroxyacyl-CoA dehydrogenase / enoyl-CoA hydratase / 3-hydroxybutyryl-CoA epimerase / enoyl-CoA isomerase: BFV67_21090.
- Propenoyl-CoA <=> Propanoyl-CoA. Propanoyl-CoA + NADP+ <=> Propenoyl-CoA + NADPH + H+ (R00919, EC 1.3.1.-). Catalysed by acrylyl-CoA reductase (NADPH): BFV67_19835.
- Crotonoyl-CoA <=> (S)-3-Hydroxybutanoyl-CoA. (S)-3-Hydroxybutanoyl-CoA <=> Crotonoyl-CoA + H2O (R03026, EC 4.2.1.17). Catalysed by enoyl-CoA hydratase: BFV67_09850; 3-hydroxyacyl-CoA dehydrogenase / enoyl-CoA hydratase / 3-hydroxybutyryl-CoA epimerase: BFV67_15595; 3-hydroxyacyl-CoA dehydrogenase / enoyl-CoA hydratase / 3-hydroxybutyryl-CoA epimerase / enoyl-CoA isomerase: BFV67_21090.
- (S)-3-Hydroxybutanoyl-CoA <=> Acetoacetyl-CoA. (S)-3-Hydroxybutanoyl-CoA + NAD+ <=> Acetoacetyl-CoA + NADH + H+ (R01975, EC 1.1.1.35). Catalysed by 3-hydroxyacyl-CoA dehydrogenase / enoyl-CoA hydratase / 3-hydroxybutyryl-CoA epimerase: BFV67_15595; 3-hydroxyacyl-CoA dehydrogenase / enoyl-CoA hydratase / 3-hydroxybutyryl-CoA epimerase / enoyl-CoA isomerase: BFV67_21090.
- Acetoacetyl-CoA <=> Acetyl-CoA. 2 Acetyl-CoA <=> CoA + Acetoacetyl-CoA (R00238, EC 2.3.1.16, 2.3.1.9). Catalysed by acetyl-CoA C-acetyltransferase: BFV67_17870; acetyl-CoA acyltransferase: fadI, fadA.
- 2-Hydroxymuconate <=> gamma-Oxalocrotonate (R03966, EC 5.3.2.6). Catalysed by 4-oxalocrotonate tautomerase: BFV67_11355.
- Acetaldehyde <=> Acetyl-CoA. Acetaldehyde + CoA + NAD+ <=> Acetyl-CoA + NADH + H+ (R00228, EC 1.2.1.10). Catalysed by acetaldehyde dehydrogenase / alcohol dehydrogenase: BFV67_12530.
- 2-Hydroxy-5-methyl-cis,cis-muconate <=> 2-Oxo-5-methyl-cis-muconate (R05389, EC 5.3.2.6). Catalysed by 4-oxalocrotonate tautomerase: BFV67_11355.
- Oxaloacetate + Acetyl-CoA <=> Citrate. Citrate + CoA <=> Acetyl-CoA + H2O + Oxaloacetate (R00351, EC 2.3.3.1). Catalysed by citrate synthase: BFV67_06015.
- Isocitrate <=> Oxalosuccinate. Isocitrate + NADP+ <=> Oxalosuccinate + NADPH + H+ (R01899, EC 1.1.1.42). Catalysed by isocitrate dehydrogenase: BFV67_08350.
- Oxalosuccinate <=> 2-Oxoglutarate. Oxalosuccinate <=> 2-Oxoglutarate + CO2 (R00268, EC 1.1.1.42). Catalysed by isocitrate dehydrogenase: BFV67_08350.
- 2-Oxoglutarate <=> L-Glutamate. L-Glutamate + NADP+ + H2O <=> 2-Oxoglutarate + Ammonia + NADPH + H+ (R00248, EC 1.4.1.13, 1.4.1.4). Catalysed by glutamate dehydrogenase (NADP+): BFV67_08500; glutamate synthase (NADPH) large chain: BFV67_19660; glutamate synthase (NADPH) small chain: BFV67_19665.
- L-Lysine <=> D-Lysine (R00460, EC 5.1.1.10). Catalysed by amino-acid racemase: BFV67_17850.
- 2-Oxoadipate <=> (R)-2-Hydroxyglutarate. 2-Oxoadipate + Oxygen <=> (R)-2-Hydroxyglutarate + CO2 (R13011, EC 1.13.11.93). Catalysed by 2-oxoadipate dioxygenase/decarboxylase: BFV67_10380.
- (R)-2-Hydroxyglutarate <=> 2-Oxoglutarate (R13036, EC 1.1.-.-). Catalysed by (R)-2-hydroxyglutarate dehydrogenase: BFV67_08820.
- Glycine <=> L-Serine. 5,10-Methylenetetrahydrofolate + Glycine + H2O <=> Tetrahydrofolate + L-Serine (R00945, EC 2.1.2.1). Catalysed by glycine hydroxymethyltransferase: BFV67_16490.
- Hydroxypyruvate <=> D-Glycerate. D-Glycerate + NAD+ <=> Hydroxypyruvate + NADH + H+ (R01388, EC 1.1.1.81). Catalysed by glyoxylate/hydroxypyruvate/2-ketogluconate reductase: BFV67_00855; glyoxylate/hydroxypyruvate reductase: BFV67_07835.
- D-Glycerate <=> 2-Phospho-D-glycerate. D-Glycerate + ATP <=> 2-Phospho-D-glycerate + ADP (R08572, EC 2.7.1.165). Catalysed by glycerate 2-kinase: BFV67_17610.
- 2-Phospho-D-glycerate <=> Phosphoenolpyruvate. 2-Phospho-D-glycerate <=> Phosphoenolpyruvate + H2O (R00658, EC 4.2.1.11). Catalysed by enolase 1/2/3: BFV67_17580.
- Acetate <=> Acetyl-CoA. ATP + Acetate + CoA <=> AMP + Diphosphate + Acetyl-CoA (R00235, EC 6.2.1.1). Catalysed by acetyl-CoA synthetase: BFV67_01610.
- CO2 <=> Formate. CO2 + Hydrogen <=> Formate (R12754, EC 1.17.98.5). Catalysed by formate dehydrogenase (hydrogenase) / hydrogen-dependent carbon dioxide reductase: BFV67_01650, BFV67_01655, BFV67_08840.
- 10-Formyltetrahydrofolate <=> 5,10-Methenyltetrahydrofolate. 5,10-Methenyltetrahydrofolate + H2O <=> 10-Formyltetrahydrofolate + H+ (R01655, EC 3.5.4.9). Catalysed by methylenetetrahydrofolate dehydrogenase (NADP+) / methenyltetrahydrofolate cyclohydrolase: BFV67_05105.
- 5,10-Methenyltetrahydrofolate <=> 5,10-Methylenetetrahydrofolate. 5,10-Methylenetetrahydrofolate + NADP+ <=> 5,10-Methenyltetrahydrofolate + NADPH (R01220, EC 1.5.1.5). Catalysed by methylenetetrahydrofolate dehydrogenase (NADP+) / methenyltetrahydrofolate cyclohydrolase: BFV67_05105.
- 5,10-Methylenetetrahydrofolate <=> 5-Methyltetrahydrofolate. 5-Methyltetrahydrofolate + NAD+ <=> 5,10-Methylenetetrahydrofolate + NADH + H+ (R07168, EC 1.5.1.54). Catalysed by methylenetetrahydrofolate reductase (NADH): BFV67_21595.
- (2R)-3-Sulfolactate <=> 3-Sulfopyruvate. (2R)-3-Sulfolactate + NAD+ <=> 3-Sulfopyruvate + NADH + H+ (R07136, EC 1.1.1.37). Catalysed by malate dehydrogenase: BFV67_19740.
- 3-Oxopropanoate <=> Acetyl-CoA. 3-Oxopropanoate + CoA + NAD+ <=> Acetyl-CoA + CO2 + NADH + H+ (R00705, EC 1.2.1.18, 1.2.1.27). Catalysed by malonate-semialdehyde dehydrogenase (acetylating) / methylmalonate-semialdehyde dehydrogenase: BFV67_16230.
- 3-Oxopropanoate <=> Acetyl-CoA. 3-Oxopropanoate + CoA + NADP+ <=> Acetyl-CoA + CO2 + NADPH + H+ (R00706, EC 1.2.1.18). Catalysed by malonate-semialdehyde dehydrogenase (acetylating) / methylmalonate-semialdehyde dehydrogenase: BFV67_16230.
- D-Fructose 6-phosphate <=> D-Fructose 1,6-bisphosphate. ATP + D-Fructose 6-phosphate <=> ADP + D-Fructose 1,6-bisphosphate (R00756, EC 2.7.1.11). Catalysed by 6-phosphofructokinase 1: BFV67_21710; 6-phosphofructokinase 2: BFV67_08675.
- 6-Phospho-D-gluconate <=> 2-Dehydro-3-deoxy-6-phospho-D-gluconate. 6-Phospho-D-gluconate <=> 2-Dehydro-3-deoxy-6-phospho-D-gluconate + H2O (R02036, EC 4.2.1.12). Catalysed by phosphogluconate dehydratase: BFV67_13290.
- Oxaloacetate <=> Phosphoenolpyruvate. ATP + Oxaloacetate <=> ADP + Phosphoenolpyruvate + CO2 (R00341, EC 4.1.1.49). Catalysed by phosphoenolpyruvate carboxykinase (ATP): BFV67_20505.
- (S)-Malate <=> Pyruvate + CO2. (S)-Malate + NADP+ <=> Pyruvate + CO2 + NADPH + H+ (R00216, EC 1.1.1.40). Catalysed by malate dehydrogenase (oxaloacetate-decarboxylating)(NADP+): BFV67_16005.
- Nitrite <=> Ammonia. Ammonia + 3 NADP+ + 2 H2O <=> Nitrite + 3 NADPH + 3 H+ (R00789, EC 1.7.1.4). Catalysed by nitrite reductase [NAD(P)H]: BFV67_12640.
- Acetaldehyde <=> Acetate. Acetaldehyde + NAD+ + H2O <=> Acetate + NADH + H+ (R00710, EC 1.2.1.3). Catalysed by aldehyde dehydrogenase (NAD+): BFV67_02710.
- Acetaldehyde <=> Acetate. Acetaldehyde + NADP+ + H2O <=> Acetate + NADPH + H+ (R00711, EC 1.2.1.-). Catalysed by aldehyde dehydrogenase: BFV67_00675.
- Glycolate <=> Glyoxylate. Glycolate + NADP+ <=> Glyoxylate + NADPH + H+ (R00465, EC 1.1.1.79). Catalysed by glyoxylate/hydroxypyruvate/2-ketogluconate reductase: BFV67_00855; glyoxylate/hydroxypyruvate reductase: BFV67_07835.
- (S)-Malate <=> Glyoxylate. (S)-Malate + CoA <=> Acetyl-CoA + H2O + Glyoxylate (R00472, EC 2.3.3.9). Catalysed by malate synthase: BFV67_01130.
- Pyruvate <=> Phosphoenolpyruvate. ATP + Pyruvate <=> ADP + Phosphoenolpyruvate (R00200, EC 2.7.1.40). Catalysed by pyruvate kinase: BFV67_08910, BFV67_13305.
- Pyruvate <=> Acetyl-CoA. Pyruvate + CoA + NAD+ <=> Acetyl-CoA + CO2 + NADH + H+ (R00209, EC 1.2.1.104). Catalysed by pyruvate dehydrogenase E1 component: BFV67_03625; dihydrolipoyl dehydrogenase: BFV67_03635; pyruvate dehydrogenase E2 component (dihydrolipoyllysine-residue acetyltransferase): aceF (BFV67_03630).
- Pyruvate <=> Acetyl-CoA. Acetyl-CoA + Formate <=> CoA + Pyruvate (R00212, EC 2.3.1.54). Catalysed by formate C-acetyltransferase: BFV67_07165, BFV67_19225.
- Pyruvate + Succinate semialdehyde <=> 2,4-Dihydroxyhept-2-enedioate. Succinate semialdehyde + Pyruvate <=> 2,4-Dihydroxyhept-2-enedioate (R01647, EC 4.1.2.52). Catalysed by 4-hydroxy-2-oxoheptanedioate aldolase: BFV67_02825.
- Succinate semialdehyde <=> Succinate. Succinate semialdehyde + NAD+ + H2O <=> Succinate + NADH + H+ (R00713, EC 1.2.1.16, 1.2.1.24). Catalysed by succinate-semialdehyde dehydrogenase / glutarate-semialdehyde dehydrogenase: BFV67_02765, gabD; succinate-semialdehyde dehydrogenase: BFV67_10585.
- Succinate semialdehyde <=> Succinate. Succinate semialdehyde + NADP+ + H2O <=> Succinate + NADPH + H+ (R00714, EC 1.2.1.16, 1.2.1.79). Catalysed by succinate-semialdehyde dehydrogenase / glutarate-semialdehyde dehydrogenase: BFV67_02765, gabD; succinate-semialdehyde dehydrogenase: BFV67_10585.

Name of this pathway: Microbial metabolism in diverse environments - Enterobacter roggenkampii DSM 16690
KEGG pathway ern01120
Class: Pathway map
